A KEGG organism pathway
Organism: Flavobacterium humidisoli (Prokaryotes > Bacteria > Bacteroidota > Flavobacterium) (part 4 of 7)
Derived from the reference map by orthology, which does not show that the pathway is active here.

Reaction sequence 54:
(6) New starting compound: Aminoimidazole ribotide <=> 4-Amino-2-methyl-5-(phosphooxymethyl)pyrimidine. Aminoimidazole ribotide + S-Adenosyl-L-methionine <=> 4-Amino-2-methyl-5-(phosphooxymethyl)pyrimidine + 5'-Deoxyadenosine + L-Methionine + Formate + CO (R03472, EC 4.1.99.17). Catalysed by phosphomethylpyrimidine synthase: thiC (M0M44_08275).
(7) 4-Amino-2-methyl-5-(phosphooxymethyl)pyrimidine <=> 4-Amino-5-hydroxymethyl-2-methylpyrimidine diphosphate. ATP + 4-Amino-2-methyl-5-(phosphooxymethyl)pyrimidine <=> ADP + 4-Amino-5-hydroxymethyl-2-methylpyrimidine diphosphate (R04509, EC 2.7.4.7). Catalysed by hydroxymethylpyrimidine/phosphomethylpyrimidine kinase: M0M44_08265.
(8) 4-Amino-5-hydroxymethyl-2-methylpyrimidine diphosphate + 2-(2-Carboxy-4-methylthiazol-5-yl)ethyl phosphate <=> Thiamin monophosphate. 4-Amino-5-hydroxymethyl-2-methylpyrimidine diphosphate + 2-(2-Carboxy-4-methylthiazol-5-yl)ethyl phosphate <=> Thiamin monophosphate + Diphosphate + CO2 (R10712, EC 2.5.1.3). Catalysed by thiamine-phosphate pyrophosphorylase: M0M44_08260, M0M44_08270.
(9) Thiamin monophosphate <=> Thiamin diphosphate. ATP + Thiamin monophosphate <=> ADP + Thiamin diphosphate (R00617, EC 2.7.4.16). Catalysed by thiamine-monophosphate kinase: thiL (M0M44_04215).

Reaction sequence 55:
(1) L-Glutamine <=> Carbamoyl phosphate. 2 ATP + L-Glutamine + HCO3- + H2O <=> 2 ADP + Orthophosphate + L-Glutamate + Carbamoyl phosphate (R00575, EC 6.3.5.5). Catalysed by carbamoyl-phosphate synthase large subunit: carB (M0M44_00515); carbamoyl-phosphate synthase small subunit: carA (M0M44_01825).
(2) Carbamoyl phosphate <=> N-Carbamoyl-L-aspartate. Carbamoyl phosphate + L-Aspartate <=> Orthophosphate + N-Carbamoyl-L-aspartate (R01397, EC 2.1.3.2). Catalysed by aspartate carbamoyltransferase catalytic subunit: M0M44_21065.
(3) N-Carbamoyl-L-aspartate <=> (S)-Dihydroorotate. (S)-Dihydroorotate + H2O <=> N-Carbamoyl-L-aspartate (R01993, EC 3.5.2.3). Catalysed by dihydroorotase: M0M44_03100, M0M44_13690.
(4) (S)-Dihydroorotate <=> Orotate. (S)-Dihydroorotate + Quinone <=> Orotate + Hydroquinone (R01868, EC 1.3.5.2). Catalysed by dihydroorotate dehydrogenase: M0M44_12555.
(5) Orotate + 5-Phospho-alpha-D-ribose 1-diphosphate <=> Orotidine 5'-phosphate. Orotidine 5'-phosphate + Diphosphate <=> Orotate + 5-Phospho-alpha-D-ribose 1-diphosphate (R01870, EC 2.4.2.10). Catalysed by orotate phosphoribosyltransferase: pyrE (M0M44_14565).
(6) Orotidine 5'-phosphate <=> UMP. Orotidine 5'-phosphate <=> UMP + CO2 (R00965, EC 4.1.1.23). Catalysed by orotidine-5'-phosphate decarboxylase: pyrF (M0M44_13010).

Reaction sequence 56 (genes listed for only part of it):
(1) Malonyl-[acyl-carrier protein] <=> Malonyl-[acp] methyl ester. Reaction R09543. No gene is listed for this step.
(2) Malonyl-[acp] methyl ester <=> 3-Ketoglutaryl-[acp] methyl ester. Malonyl-[acp] methyl ester + Malonyl-[acyl-carrier protein] <=> 3-Ketoglutaryl-[acp] methyl ester + CO2 + Acyl-carrier protein (R10115, EC 2.3.1.179, 2.3.1.41). Catalysed by 3-oxoacyl-[acyl-carrier-protein] synthase I: M0M44_05625, M0M44_05645, M0M44_05710, M0M44_18445; 3-oxoacyl-[acyl-carrier-protein] synthase II: fabF.
(3) 3-Ketoglutaryl-[acp] methyl ester <=> 3-Hydroxyglutaryl-[acp] methyl ester. 3-Ketoglutaryl-[acp] methyl ester + NADPH + H+ <=> 3-Hydroxyglutaryl-[acp] methyl ester + NADP+ (R10116, EC 1.1.1.100). Catalysed by 3-oxoacyl-[acyl-carrier protein] reductase: fabG.
(4) 3-Hydroxyglutaryl-[acp] methyl ester <=> Enoylglutaryl-[acp] methyl ester. 3-Hydroxyglutaryl-[acp] methyl ester <=> Enoylglutaryl-[acp] methyl ester + H2O (R10117, EC 4.2.1.59). Catalysed by 3-hydroxyacyl-[acyl-carrier-protein] dehydratase: M0M44_05590, M0M44_15760, M0M44_18440.
(5) Enoylglutaryl-[acp] methyl ester <=> Glutaryl-[acp] methyl ester. Reaction R10118. No gene is listed for this step.
(6) Glutaryl-[acp] methyl ester <=> 3-Ketopimeloyl-[acp] methyl ester. Glutaryl-[acp] methyl ester + Malonyl-[acyl-carrier protein] <=> 3-Ketopimeloyl-[acp] methyl ester + CO2 + Acyl-carrier protein (R10119, EC 2.3.1.179, 2.3.1.41). Catalysed by 3-oxoacyl-[acyl-carrier-protein] synthase I: M0M44_05625, M0M44_05645, M0M44_05710, M0M44_18445; 3-oxoacyl-[acyl-carrier-protein] synthase II: fabF.
(7) 3-Ketopimeloyl-[acp] methyl ester <=> 3-Hydroxypimeloyl-[acp] methyl ester. 3-Ketopimeloyl-[acp] methyl ester + NADPH + H+ <=> 3-Hydroxypimeloyl-[acp] methyl ester + NADP+ (R10120, EC 1.1.1.100). Catalysed by 3-oxoacyl-[acyl-carrier protein] reductase: fabG.
(8) 3-Hydroxypimeloyl-[acp] methyl ester <=> Enoylpimeloyl-[acp] methyl ester. 3-Hydroxypimeloyl-[acp] methyl ester <=> Enoylpimeloyl-[acp] methyl ester + H2O (R10121, EC 4.2.1.59). Catalysed by 3-hydroxyacyl-[acyl-carrier-protein] dehydratase: M0M44_05590, M0M44_15760, M0M44_18440.
(9) Enoylpimeloyl-[acp] methyl ester <=> Pimeloyl-[acyl-carrier protein] methyl ester. Reaction R10122. No gene is listed for this step.
(10) Pimeloyl-[acyl-carrier protein] methyl ester <=> Pimeloyl-[acyl-carrier protein]. Reaction R09725. No gene is listed for this step.

Reaction sequence 57 (genes listed for only part of it):
(1) L-Glutamate <=> N-Acetyl-L-glutamate. Reaction R00259. No gene is listed for this step.
(2) N-Acetyl-L-glutamate <=> N-Acetyl-L-glutamate 5-phosphate. ATP + N-Acetyl-L-glutamate <=> ADP + N-Acetyl-L-glutamate 5-phosphate (R02649, EC 2.7.2.8). Catalysed by acetylglutamate kinase: argB (M0M44_15200).
(3) N-Acetyl-L-glutamate 5-phosphate <=> N-Acetyl-L-glutamate 5-semialdehyde. N-Acetyl-L-glutamate 5-semialdehyde + Orthophosphate + NADP+ <=> N-Acetyl-L-glutamate 5-phosphate + NADPH + H+ (R03443, EC 1.2.1.38). Catalysed by N-acetyl-gamma-glutamyl-phosphate reductase: argC (M0M44_15170).
(4) N-Acetyl-L-glutamate 5-semialdehyde <=> N-Acetylornithine. N-Acetylornithine + 2-Oxoglutarate <=> N-Acetyl-L-glutamate 5-semialdehyde + L-Glutamate (R02283, EC 2.6.1.11). Catalysed by acetylornithine/N-succinyldiaminopimelate aminotransferase: M0M44_14500, M0M44_15175.
(5) N-Acetylornithine + Carbamoyl phosphate <=> N-Acetyl-L-citrulline. Reaction R07245. No gene is listed for this step.
(6) N-Acetyl-L-citrulline <=> L-Citrulline. N-Acetyl-L-citrulline + H2O <=> Acetate + L-Citrulline (R09107, EC 3.5.1.16). Catalysed by acetylornithine deacetylase: M0M44_15205.
(7) L-Citrulline + L-Aspartate <=> N-(L-Arginino)succinate. ATP + L-Citrulline + L-Aspartate <=> AMP + Diphosphate + N-(L-Arginino)succinate (R01954, EC 6.3.4.5). Catalysed by argininosuccinate synthase: M0M44_15165.
(8) N-(L-Arginino)succinate <=> L-Arginine + Fumarate. N-(L-Arginino)succinate <=> Fumarate + L-Arginine (R01086, EC 4.3.2.1). Catalysed by argininosuccinate lyase: argH (M0M44_15210).

Reaction sequence 58 (genes listed for only part of it):
(1) GTP <=> Formamidopyrimidine nucleoside triphosphate. Reaction R00428 (folE), as in step 1 of reaction sequence 43.
(2) Formamidopyrimidine nucleoside triphosphate <=> 2,5-Diaminopyrimidine nucleoside triphosphate. Reaction R05046 (folE), as in step 2 of reaction sequence 43.
(3) 2,5-Diaminopyrimidine nucleoside triphosphate <=> 2,5-Diamino-6-(5'-triphosphoryl-3',4'-trihydroxy-2'-oxopentyl)-amino-4-oxopyrimidine. Reaction R05048 (folE), as in step 3 of reaction sequence 43.
(4) 2,5-Diamino-6-(5'-triphosphoryl-3',4'-trihydroxy-2'-oxopentyl)-amino-4-oxopyrimidine <=> 7,8-Dihydroneopterin 3'-triphosphate. Reaction R04639 (folE), as in step 4 of reaction sequence 43.
(5) 7,8-Dihydroneopterin 3'-triphosphate <=> 6-Carboxy-5,6,7,8-tetrahydropterin. 7,8-Dihydroneopterin 3'-triphosphate + H2O <=> 6-Carboxy-5,6,7,8-tetrahydropterin + Acetaldehyde + Triphosphate (R09959, EC 4.1.2.50). Catalysed by 6-pyruvoyltetrahydropterin/6-carboxytetrahydropterin synthase: M0M44_01350, M0M44_03325.
(6) 6-Carboxy-5,6,7,8-tetrahydropterin <=> 7-Carboxy-7-carbaguanine. 6-Carboxy-5,6,7,8-tetrahydropterin <=> 7-Carboxy-7-carbaguanine + Ammonia (R10002, EC 4.3.99.3). Catalysed by 7-carboxy-7-deazaguanine synthase: M0M44_02750.
(7) 7-Carboxy-7-carbaguanine <=> 7-Cyano-7-carbaguanine. Reaction R09978. No gene is listed for this step.
(8) 7-Cyano-7-carbaguanine <=> 7-Aminomethyl-7-carbaguanine. Reaction R07605. No gene is listed for this step.

Reaction sequence 59 (genes listed for only part of it):
(1) Oxaloacetate + Propanoyl-CoA <=> 2-Methylcitrate. Reaction R00931. No gene is listed for this step.
(2) 2-Methylcitrate <=> 2-Methyl-trans-aconitate. Reaction R11263. No gene is listed for this step.
(3) 2-Methyl-trans-aconitate <=> (Z)-But-2-ene-1,2,3-tricarboxylate. Reaction R11264. No gene is listed for this step.
(4) (Z)-But-2-ene-1,2,3-tricarboxylate <=> (2S,3R)-3-Hydroxybutane-1,2,3-tricarboxylate. (2S,3R)-3-Hydroxybutane-1,2,3-tricarboxylate <=> (Z)-But-2-ene-1,2,3-tricarboxylate + H2O (R04425, EC 4.2.1.99). Catalysed by aconitate hydratase 2 / 2-methylisocitrate dehydratase: M0M44_10155; aconitate hydratase A / 2-methylisocitrate dehydratase: M0M44_10160.
(5) (2S,3R)-3-Hydroxybutane-1,2,3-tricarboxylate <=> Succinate. (2S,3R)-3-Hydroxybutane-1,2,3-tricarboxylate <=> Pyruvate + Succinate (R00409, EC 4.1.3.30). Catalysed by isocitrate/methylisocitrate lyase: aceA.
(6) Succinate <=> Fumarate. Reaction R02164 (M0M44_03640, M0M44_15630, M0M44_03635, M0M44_15625, M0M44_03645), as in step 8 of reaction sequence 2.
(7) Fumarate <=> (S)-Malate. Reaction R01082 (M0M44_04665, fumC), as in step 9 of reaction sequence 2.
(8) (S)-Malate <=> Oxaloacetate. Reaction R00342 (mdh), as in step 10 of reaction sequence 2. Alternatively: Reaction R00361 (M0M44_14170), as in step 10 of reaction sequence 2.

Reaction sequence 60 (genes listed for only part of it):
(1) Phosphoenolpyruvate + D-Erythrose 4-phosphate <=> 2-Dehydro-3-deoxy-D-arabino-heptonate 7-phosphate. Reaction R01826. No gene is listed for this step.
(2) 2-Dehydro-3-deoxy-D-arabino-heptonate 7-phosphate <=> 3-Dehydroquinate. 2-Dehydro-3-deoxy-D-arabino-heptonate 7-phosphate <=> 3-Dehydroquinate + Orthophosphate (R03083, EC 4.2.3.4). Catalysed by 3-dehydroquinate synthase: aroB (M0M44_17590).
(3) 3-Dehydroquinate <=> 3-Dehydroshikimate. 3-Dehydroquinate <=> 3-Dehydroshikimate + H2O (R03084, EC 4.2.1.10). Catalysed by 3-dehydroquinate dehydratase II: aroQ (M0M44_00665).
(4) 3-Dehydroshikimate <=> Shikimate. Reaction R02413. No gene is listed for this step.
(5) Shikimate <=> Shikimate 3-phosphate. ATP + Shikimate <=> ADP + Shikimate 3-phosphate (R02412, EC 2.7.1.71). Catalysed by shikimate kinase: M0M44_00275.
(6) Shikimate 3-phosphate <=> 5-O-(1-Carboxyvinyl)-3-phosphoshikimate. Phosphoenolpyruvate + Shikimate 3-phosphate <=> Orthophosphate + 5-O-(1-Carboxyvinyl)-3-phosphoshikimate (R03460, EC 2.5.1.19). Catalysed by 3-phosphoshikimate 1-carboxyvinyltransferase: M0M44_02860.
(7) 5-O-(1-Carboxyvinyl)-3-phosphoshikimate <=> Chorismate. 5-O-(1-Carboxyvinyl)-3-phosphoshikimate <=> Chorismate + Orthophosphate (R01714, EC 4.2.3.5). Catalysed by chorismate synthase: aroC (M0M44_21200).

Reaction sequence 61 (genes listed for only part of it):
(1) Acetyl-CoA <=> Acetoacetyl-CoA. Reaction R00238 (M0M44_15635, M0M44_21400, M0M44_22110), as in step 28 of reaction sequence 42.
(2) Acetoacetyl-CoA + Acetyl-CoA <=> (S)-3-Hydroxy-3-methylglutaryl-CoA. (S)-3-Hydroxy-3-methylglutaryl-CoA + CoA <=> Acetyl-CoA + H2O + Acetoacetyl-CoA (R01978, EC 2.3.3.10). Catalysed by hydroxymethylglutaryl-CoA synthase: M0M44_03650.
(3) (S)-3-Hydroxy-3-methylglutaryl-CoA <=> (R)-Mevalonate. Reaction R02082. No gene is listed for this step.
(4) (R)-Mevalonate <=> (R)-5-Phosphomevalonate. ATP + (R)-Mevalonate <=> ADP + (R)-5-Phosphomevalonate (R02245, EC 2.7.1.36). Catalysed by mevalonate kinase: M0M44_07170.
(5) (R)-5-Phosphomevalonate <=> (R)-5-Diphosphomevalonate. Reaction R03245. No gene is listed for this step.
(6) (R)-5-Diphosphomevalonate <=> Isopentenyl diphosphate. ATP + (R)-5-Diphosphomevalonate <=> ADP + Orthophosphate + Isopentenyl diphosphate + CO2 (R01121, EC 4.1.1.33). Catalysed by diphosphomevalonate decarboxylase: M0M44_07185.
(7) Isopentenyl diphosphate <=> Dimethylallyl diphosphate (R01123, EC 5.3.3.2). Catalysed by isopentenyl-diphosphate Delta-isomerase: idi (M0M44_01355).

Reaction sequence 62 (genes listed for only part of it):
(1) UDP <=> dUDP. Reaction R02018 (M0M44_02935, M0M44_19140, M0M44_02940, M0M44_19145), as in step 7 of reaction sequence 9.
(2) dUDP <=> dUTP. Reaction R02331 (M0M44_23340), as in step 8 of reaction sequence 9.
(3) dUTP <=> dUMP. dUTP + H2O <=> dUMP + Diphosphate (R02100, EC 3.6.1.23). Catalysed by dUTP diphosphatase: dut (M0M44_05485).
(4) dUMP <=> dTMP. dUMP + 5,10-Methylenetetrahydrofolate <=> Dihydrofolate + dTMP (R02101, EC 2.1.1.45). Catalysed by thymidylate synthase: M0M44_07585.
(5) dTMP <=> dTDP. Reaction R02094. No gene is listed for this step.
(6) dTDP <=> dTTP. ATP + dTDP <=> ADP + dTTP (R02093, EC 2.7.4.6). Catalysed by nucleoside-diphosphate kinase: M0M44_23340.

Reaction sequence 63 (genes listed for only part of it):
(1) AMP <=> IMP. Reaction R00181. No gene is listed for this step.
(2) IMP <=> Inosine. IMP + H2O <=> Inosine + Orthophosphate (R01126, EC 3.1.3.5). Catalysed by 5'-nucleotidase: M0M44_14965; 5'/3'-nucleotidase: surE (M0M44_07390).
(3) From the substrate of step 1: AMP <=> Adenosine. AMP + H2O <=> Adenosine + Orthophosphate (R00183, EC 3.1.3.5). Catalysed by 5'-nucleotidase: M0M44_14965; 5'/3'-nucleotidase: surE.
(4) Adenosine <=> Inosine. Adenosine + H2O <=> Inosine + Ammonia (R01560, EC 3.5.4.4). Catalysed by adenosine deaminase: M0M44_14865.
(5) Inosine <=> Hypoxanthine. Reaction R01863. No gene is listed for this step.
(6) Hypoxanthine <=> Xanthine. Hypoxanthine + NAD+ + H2O <=> Xanthine + NADH + H+ (R01768, EC 1.17.1.4). Catalysed by xanthine dehydrogenase YagR molybdenum-binding subunit: M0M44_19820; xanthine dehydrogenase YagS FAD-binding subunit: M0M44_19825; xanthine dehydrogenase YagT iron-sulfur-binding subunit: M0M44_19830.
(7) Xanthine <=> Urate. Xanthine + NAD+ + H2O <=> Urate + NADH + H+ (R02103, EC 1.17.1.4). Catalysed by xanthine dehydrogenase YagR molybdenum-binding subunit: M0M44_19820; xanthine dehydrogenase YagS FAD-binding subunit: M0M44_19825; xanthine dehydrogenase YagT iron-sulfur-binding subunit: M0M44_19830.

Reaction sequence 64 (genes listed for only part of it):
(1) D-Glucuronate <=> D-Fructuronate (R01482, EC 5.3.1.12). Catalysed by glucuronate isomerase: uxaC.
(2) D-Fructuronate <=> D-Mannonate. Reaction R02454. No gene is listed for this step.
(3) D-Mannonate <=> 2-Dehydro-3-deoxy-D-gluconate. D-Mannonate <=> 2-Dehydro-3-deoxy-D-gluconate + H2O (R05606, EC 4.2.1.8). Catalysed by mannonate dehydratase: uxuA (M0M44_10385), uxuA (M0M44_19775).
(4) 2-Dehydro-3-deoxy-D-gluconate <=> 2-Dehydro-3-deoxy-6-phospho-D-gluconate. Reaction R01541 (M0M44_20020), as in step 4 of reaction sequence 19.
(5) 2-Dehydro-3-deoxy-6-phospho-D-gluconate <=> Pyruvate + D-Glyceraldehyde 3-phosphate. Reaction R05605 (M0M44_19765, M0M44_20015), as in step 5 of reaction sequence 19.

Reaction sequence 65 (genes listed for only part of it):
(1) L-Tyrosine <=> 3-(4-Hydroxyphenyl)pyruvate. L-Tyrosine + 2-Oxoglutarate <=> 3-(4-Hydroxyphenyl)pyruvate + L-Glutamate (R00734, EC 2.6.1.1, 2.6.1.9). Catalysed by aspartate aminotransferase: M0M44_09040, M0M44_12810; histidinol-phosphate aminotransferase: hisC.
(2) 3-(4-Hydroxyphenyl)pyruvate <=> Homogentisate. 3-(4-Hydroxyphenyl)pyruvate + Oxygen <=> Homogentisate + CO2 (R02521, EC 1.13.11.27). Catalysed by 4-hydroxyphenylpyruvate dioxygenase: hppD (M0M44_03915).
(3) Homogentisate <=> 4-Maleylacetoacetate. Homogentisate + Oxygen <=> 4-Maleylacetoacetate (R02519, EC 1.13.11.5). Catalysed by homogentisate 1,2-dioxygenase: M0M44_03905.
(4) 4-Maleylacetoacetate <=> 4-Fumarylacetoacetate. Reaction R03181. No gene is listed for this step.
(5) 4-Fumarylacetoacetate <=> Acetoacetate + Fumarate. Acetoacetate + Fumarate <=> 4-Fumarylacetoacetate + H2O (R01364, EC 3.7.1.2). Catalysed by fumarylacetoacetase: fahA (M0M44_15275).

Reaction sequence 66:
(1) Sulfate <=> Adenylyl sulfate. ATP + Sulfate <=> Diphosphate + Adenylyl sulfate (R00529, EC 2.7.7.4). Catalysed by sulfate adenylyltransferase subunit 1: M0M44_07735; sulfate adenylyltransferase subunit 2: M0M44_07730.
(2) Adenylyl sulfate <=> 3'-Phosphoadenylyl sulfate. ATP + Adenylyl sulfate <=> ADP + 3'-Phosphoadenylyl sulfate (R00509, EC 2.7.1.25). Catalysed by adenylylsulfate kinase: cysC (M0M44_23515).
(3) 3'-Phosphoadenylyl sulfate <=> Sulfite. Thioredoxin + 3'-Phosphoadenylyl sulfate <=> Thioredoxin disulfide + Sulfite + Adenosine 3',5'-bisphosphate (R02021, EC 1.8.4.8). Catalysed by phosphoadenosine phosphosulfate reductase: M0M44_07725.
(4) Sulfite <=> Hydrogen sulfide. Hydrogen sulfide + 3 NADP+ + 3 H2O <=> Sulfite + 3 NADPH + 3 H+ (R00858, EC 1.8.1.2). Catalysed by sulfite reductase (NADPH) flavoprotein alpha-component: M0M44_19160.

Reaction sequence 67 (genes listed for only part of it):
(1) D-Fructose 6-phosphate <=> D-Glucosamine 6-phosphate. L-Glutamine + D-Fructose 6-phosphate <=> L-Glutamate + D-Glucosamine 6-phosphate (R00768, EC 2.6.1.16). Catalysed by glutamine---fructose-6-phosphate transaminase (isomerizing): glmS (M0M44_04345).
(2) D-Glucosamine 6-phosphate <=> alpha-D-Glucosamine 1-phosphate. Reaction R02060. No gene is listed for this step.
(3) alpha-D-Glucosamine 1-phosphate <=> N-Acetyl-alpha-D-glucosamine 1-phosphate. Reaction R05332. No gene is listed for this step.
(4) N-Acetyl-alpha-D-glucosamine 1-phosphate <=> UDP-N-acetyl-alpha-D-glucosamine. Reaction R00416. No gene is listed for this step.
(5) UDP-N-acetyl-alpha-D-glucosamine <=> UDP-N-acetyl-3-(1-carboxyvinyl)-D-glucosamine. Phosphoenolpyruvate + UDP-N-acetyl-alpha-D-glucosamine <=> UDP-N-acetyl-3-(1-carboxyvinyl)-D-glucosamine + Orthophosphate (R00660, EC 2.5.1.7). Catalysed by UDP-N-acetylglucosamine 1-carboxyvinyltransferase: murA (M0M44_00680).
(6) UDP-N-acetyl-3-(1-carboxyvinyl)-D-glucosamine <=> UDP-N-acetylmuramate. UDP-N-acetylmuramate + NAD+ <=> UDP-N-acetyl-3-(1-carboxyvinyl)-D-glucosamine + NADH + H+ (R03191, EC 1.3.1.98). Catalysed by UDP-N-acetylmuramate dehydrogenase: murB (M0M44_01085). Alternatively: UDP-N-acetylmuramate + NADP+ <=> UDP-N-acetyl-3-(1-carboxyvinyl)-D-glucosamine + NADPH + H+ (R03192, EC 1.3.1.98). Catalysed by UDP-N-acetylmuramate dehydrogenase: murB.

Reaction sequence 68 (genes listed for only part of it):
(1) D-Glucose 1-phosphate <=> CDP-glucose. CTP + D-Glucose 1-phosphate <=> Diphosphate + CDP-glucose (R00956, EC 2.7.7.33). Catalysed by glucose-1-phosphate cytidylyltransferase: rfbF (M0M44_01725).
(2) CDP-glucose <=> CDP-4-dehydro-6-deoxy-D-glucose. CDP-glucose <=> CDP-4-dehydro-6-deoxy-D-glucose + H2O (R02426, EC 4.2.1.45). Catalysed by CDP-glucose 4,6-dehydratase: rfbG (M0M44_01720).
(3) CDP-4-dehydro-6-deoxy-D-glucose <=> CDP-4-dehydro-3,6-dideoxy-D-glucose. CDP-4-dehydro-3,6-dideoxy-D-glucose + NAD+ + H2O <=> CDP-4-dehydro-6-deoxy-D-glucose + NADH + H+ (R03391, EC 1.17.1.1). Catalysed by CDP-4-dehydro-6-deoxyglucose reductase, E1: rfbH (M0M44_01690). Alternatively: CDP-4-dehydro-3,6-dideoxy-D-glucose + NADP+ + H2O <=> CDP-4-dehydro-6-deoxy-D-glucose + NADPH + H+ (R03392, EC 1.17.1.1). Catalysed by CDP-4-dehydro-6-deoxyglucose reductase, E1: rfbH.
(4) CDP-4-dehydro-3,6-dideoxy-D-glucose <=> CDP-abequose. Reaction R08711. No gene is listed for this step.

Reaction sequence 69:
(1) Chorismate <=> Prephenate (R01715, EC 5.4.99.5). Catalysed by chorismate mutase: M0M44_02895.
(2) Prephenate <=> Phenylpyruvate. Prephenate <=> Phenylpyruvate + H2O + CO2 (R01373, EC 4.2.1.51). Catalysed by prephenate dehydratase: M0M44_02910.
(3) Phenylpyruvate <=> L-Phenylalanine. L-Phenylalanine + 2-Oxoglutarate <=> Phenylpyruvate + L-Glutamate (R00694, EC 2.6.1.1, 2.6.1.9). Catalysed by aspartate aminotransferase: M0M44_09040, M0M44_12810; histidinol-phosphate aminotransferase: hisC.

Reaction sequence 70 (genes listed for only part of it):
(1) Tetrahydrofolate <=> 5,10-Methylenetetrahydrofolate. 5,10-Methylenetetrahydrofolate + Glycine + H2O <=> Tetrahydrofolate + L-Serine (R00945, EC 2.1.2.1). Catalysed by glycine hydroxymethyltransferase: M0M44_15280.
(2) 5,10-Methylenetetrahydrofolate <=> 5,10-Methenyltetrahydrofolate. 5,10-Methylenetetrahydrofolate + NADP+ <=> 5,10-Methenyltetrahydrofolate + NADPH (R01220, EC 1.5.1.5). Catalysed by methylenetetrahydrofolate dehydrogenase (NADP+) / methenyltetrahydrofolate cyclohydrolase: M0M44_01215.
(3) 5,10-Methenyltetrahydrofolate <=> 10-Formyltetrahydrofolate. 5,10-Methenyltetrahydrofolate + H2O <=> 10-Formyltetrahydrofolate + H+ (R01655, EC 3.5.4.9). Catalysed by methylenetetrahydrofolate dehydrogenase (NADP+) / methenyltetrahydrofolate cyclohydrolase: M0M44_01215.
(4) 10-Formyltetrahydrofolate <=> Tetrahydrofolate. Reaction R00943. No gene is listed for this step.

Reaction sequence 71 (genes listed for only part of it):
(1) Pimeloyl-[acyl-carrier protein] <=> 8-Amino-7-oxononanoate. Pimeloyl-[acyl-carrier protein] + L-Alanine <=> 8-Amino-7-oxononanoate + Acyl-carrier protein + CO2 (R10124, EC 2.3.1.47). Catalysed by 8-amino-7-oxononanoate synthase: M0M44_04315, M0M44_12345.
(2) New starting compound: Pimeloyl-CoA <=> 8-Amino-7-oxononanoate. Pimeloyl-CoA + L-Alanine <=> 8-Amino-7-oxononanoate + CoA + CO2 (R03210, EC 2.3.1.47). Catalysed by 8-amino-7-oxononanoate synthase: M0M44_04315, M0M44_12345.
(3) 8-Amino-7-oxononanoate <=> 7,8-Diaminononanoate. Reaction R03231. No gene is listed for this step.
(4) 7,8-Diaminononanoate <=> Dethiobiotin. Reaction R03182. No gene is listed for this step.
(5) Dethiobiotin <=> Biotin. Dethiobiotin + Sulfur donor + 2 S-Adenosyl-L-methionine + 2 e- + 2 H+ <=> Biotin + 2 L-Methionine + 2 5'-Deoxyadenosine (R01078, EC 2.8.1.6). Catalysed by biotin synthase: bioB (M0M44_18555).

Reaction sequence 72 (genes listed for only part of it):
(1) Hydroxyproline <=> cis-4-Hydroxy-D-proline (R03296, EC 5.1.1.8). Catalysed by 4-hydroxyproline epimerase: M0M44_18535.
(2) cis-4-Hydroxy-D-proline <=> 1-Pyrroline-4-hydroxy-2-carboxylate. Reaction R11428. No gene is listed for this step.
(3) 1-Pyrroline-4-hydroxy-2-carboxylate <=> 2,5-Dioxopentanoate. 1-Pyrroline-4-hydroxy-2-carboxylate + H2O <=> 2,5-Dioxopentanoate + Ammonia (R02280, EC 3.5.4.22). Catalysed by 1-pyrroline-4-hydroxy-2-carboxylate deaminase: M0M44_18545.
(4) 2,5-Dioxopentanoate <=> 2-Oxoglutarate. 2,5-Dioxopentanoate + NADP+ + H2O <=> 2-Oxoglutarate + NADPH + H+ (R00264, EC 1.2.1.26, 1.2.1.3). Catalysed by aldehyde dehydrogenase (NAD+): M0M44_08405, M0M44_21900; 2,5-dioxopentanoate dehydrogenase: M0M44_18540.

Reaction sequence 73 (genes listed for only part of it):
(1) 5-(2-Hydroxyethyl)-4-methylthiazole <=> 4-Methyl-5-(2-phosphooxyethyl)thiazole. Reaction R04448. No gene is listed for this step.
(2) New starting compound: 4-Amino-5-hydroxymethyl-2-methylpyrimidine <=> 4-Amino-2-methyl-5-(phosphooxymethyl)pyrimidine. ATP + 4-Amino-5-hydroxymethyl-2-methylpyrimidine <=> ADP + 4-Amino-2-methyl-5-(phosphooxymethyl)pyrimidine (R03471, EC 2.7.1.49). Catalysed by hydroxymethylpyrimidine/phosphomethylpyrimidine kinase: M0M44_08265.
(3) 4-Amino-2-methyl-5-(phosphooxymethyl)pyrimidine <=> 4-Amino-5-hydroxymethyl-2-methylpyrimidine diphosphate. Reaction R04509 (M0M44_08265), as in step 7 of reaction sequence 54.
(4) 4-Amino-5-hydroxymethyl-2-methylpyrimidine diphosphate + 4-Methyl-5-(2-phosphooxyethyl)thiazole <=> Thiamin monophosphate. 4-Amino-5-hydroxymethyl-2-methylpyrimidine diphosphate + 4-Methyl-5-(2-phosphooxyethyl)thiazole <=> Diphosphate + Thiamin monophosphate (R03223, EC 2.5.1.3). Catalysed by thiamine-phosphate pyrophosphorylase: M0M44_08260, M0M44_08270.

Reaction sequence 74 (genes listed for only part of it):
(1) Propanoyl-CoA <=> (S)-Methylmalonyl-CoA. Reaction R01859. No gene is listed for this step.
(2) (S)-Methylmalonyl-CoA <=> (R)-Methylmalonyl-CoA. (R)-Methylmalonyl-CoA <=> (S)-Methylmalonyl-CoA (R02765, EC 5.1.99.1). Catalysed by methylmalonyl-CoA/ethylmalonyl-CoA epimerase: mce (M0M44_03580).
(3) (R)-Methylmalonyl-CoA <=> Succinyl-CoA (R00833, EC 5.4.99.2). Catalysed by methylmalonyl-CoA mutase: M0M44_00045, scpA (M0M44_00050).

Reaction sequence 75 (genes listed for only part of it):
(1) UDP-N-acetyl-alpha-D-glucosamine <=> N-Acetyl-D-mannosamine. UDP-N-acetyl-alpha-D-glucosamine + H2O <=> N-Acetyl-D-mannosamine + UDP (R00414, EC 3.2.1.183). Catalysed by UDP-N-acetylglucosamine 2-epimerase (hydrolysing): neuC (M0M44_01535).
(2) N-Acetyl-D-mannosamine <=> N-Acetylneuraminate. N-Acetylneuraminate + Orthophosphate <=> N-Acetyl-D-mannosamine + Phosphoenolpyruvate + H2O (R01804, EC 2.5.1.56). Catalysed by N-acetylneuraminate synthase: neuB (M0M44_01540).
(3) N-Acetylneuraminate <=> CMP-N-acetylneuraminate. Reaction R01117. No gene is listed for this step.

Reaction sequence 76 (genes listed for only part of it):
(1) Lycopene <=> delta-Carotene. Reaction R06963. No gene is listed for this step.
(2) delta-Carotene <=> alpha-Carotene (R06962, EC 5.5.1.19). Catalysed by lycopene beta-cyclase: M0M44_04830.
(3) alpha-Carotene <=> Zeinoxanthin. alpha-Carotene + 2 Reduced ferredoxin + H+ + Oxygen <=> Zeinoxanthin + 2 Oxidized ferredoxin + H2O (R07530, EC 1.14.15.24). Catalysed by beta-carotene 3-hydroxylase: M0M44_00325.
(4) Zeinoxanthin <=> Lutein. Reaction R07531. No gene is listed for this step.

Further reactions:
2-Hydroxymuconate <=> gamma-Oxalocrotonate (R03966, EC 5.3.2.6). Catalysed by 4-oxalocrotonate tautomerase: M0M44_16205.
4-Hydroxy-2-oxopentanoate <=> Pyruvate + Acetaldehyde. Acetaldehyde + Pyruvate <=> 4-Hydroxy-2-oxopentanoate (R00750, EC 4.1.3.39). Catalysed by 4-hydroxy 2-oxovalerate aldolase: dmpG (M0M44_01700).
Acetaldehyde <=> Acetyl-CoA. Acetaldehyde + CoA + NAD+ <=> Acetyl-CoA + NADH + H+ (R00228, EC 1.2.1.10). Catalysed by acetaldehyde dehydrogenase: M0M44_01705.
2-Hydroxy-5-methyl-cis,cis-muconate <=> 2-Oxo-5-methyl-cis-muconate (R05389, EC 5.3.2.6). Catalysed by 4-oxalocrotonate tautomerase: M0M44_16205.
OPC8-CoA <=> trans-2-Enoyl-OPC8-CoA. OPC8-CoA + FAD <=> trans-2-Enoyl-OPC8-CoA + FADH2 (R07888, EC 1.3.3.6). Catalysed by acyl-CoA oxidase: M0M44_15345.
3-Oxo-OPC8-CoA <=> OPC6-CoA. OPC6-CoA + Acetyl-CoA <=> CoA + 3-Oxo-OPC8-CoA (R07891, EC 2.3.1.16). Catalysed by acetyl-CoA acyltransferase: M0M44_22110.
OPC6-CoA <=> trans-2-Enoyl-OPC6-CoA. OPC6-CoA + FAD <=> trans-2-Enoyl-OPC6-CoA + FADH2 (R07892, EC 1.3.3.6). Catalysed by acyl-CoA oxidase: M0M44_15345.
3-Oxo-OPC6-CoA <=> OPC4-CoA. OPC4-CoA + Acetyl-CoA <=> CoA + 3-Oxo-OPC6-CoA (R07895, EC 2.3.1.16). Catalysed by acetyl-CoA acyltransferase: M0M44_22110.
OPC4-CoA <=> trans-2-Enoyl-OPC4-CoA. OPC4-CoA + FAD <=> trans-2-Enoyl-OPC4-CoA + FADH2 (R07896, EC 1.3.3.6). Catalysed by acyl-CoA oxidase: M0M44_15345.
3-Oxo-OPC4-CoA <=> (+)-7-Isojasmonic acid CoA. (+)-7-Isojasmonic acid CoA + Acetyl-CoA <=> CoA + 3-Oxo-OPC4-CoA (R07899, EC 2.3.1.16). Catalysed by acetyl-CoA acyltransferase: M0M44_22110.
(2S)-Ethylmalonyl-CoA <=> (2R)-Ethylmalonyl-CoA (R09979, EC 5.1.99.1). Catalysed by methylmalonyl-CoA/ethylmalonyl-CoA epimerase: mce.
2-Oxoglutarate <=> L-Glutamate. L-Glutamate + NADP+ + H2O <=> 2-Oxoglutarate + Ammonia + NADPH + H+ (R00248, EC 1.4.1.13, 1.4.1.3, 1.4.1.4). Catalysed by glutamate dehydrogenase (NAD(P)+): M0M44_20385; glutamate dehydrogenase (NADP+): gdhA (M0M44_03800); glutamate synthase (NADPH) large chain: gltB (M0M44_12310); glutamate synthase (NADPH) small chain: M0M44_12305.
D-Erythrose 4-phosphate + Glycerone phosphate <=> Sedoheptulose 1,7-bisphosphate. Sedoheptulose 1,7-bisphosphate <=> Glycerone phosphate + D-Erythrose 4-phosphate (R01829, EC 4.1.2.13). Catalysed by fructose-bisphosphate aldolase, class I: M0M44_04945; fructose-bisphosphate aldolase, class II: fbaA.
5'-Methylthioadenosine <=> 5-Methylthio-D-ribose. 5'-Methylthioadenosine + H2O <=> Adenine + 5-Methylthio-D-ribose (R01401, EC 3.2.2.9). Catalysed by adenosylhomocysteine nucleosidase: M0M44_00860.
15-cis-Phytoene <=> all-trans-Phytofluene. 15-cis-Phytoene + Acceptor <=> all-trans-Phytofluene + Reduced acceptor (R09692, EC 1.3.99.28, 1.3.99.29, 1.3.99.31). Catalysed by phytoene desaturase: M0M44_00315.
all-trans-Phytofluene <=> all-trans-zeta-Carotene. all-trans-Phytofluene + Acceptor <=> all-trans-zeta-Carotene + Reduced acceptor (R04787, EC 1.3.99.28, 1.3.99.29, 1.3.99.31). Catalysed by phytoene desaturase: M0M44_00315.
all-trans-zeta-Carotene <=> all-trans-Neurosporene. all-trans-zeta-Carotene + Reduced acceptor + Oxygen <=> all-trans-Neurosporene + 2 H2O + Acceptor (R04798, EC 1.3.99.26, 1.3.99.28, 1.3.99.31). Catalysed by phytoene desaturase: M0M44_00315.
all-trans-Neurosporene <=> Lycopene. all-trans-Neurosporene + Reduced acceptor + Oxygen <=> Lycopene + Acceptor + 2 H2O (R04800, EC 1.3.99.26, 1.3.99.31). Catalysed by phytoene desaturase: M0M44_00315.
(5S,6S)-6-Amino-5-hydroxycyclohexa-1,3-diene-1-carboxylate <=> (1R,6S)-6-Amino-5-oxocyclohex-2-ene-1-carboxylate (R09707, EC 5.3.3.17). Catalysed by trans-2,3-dihydro-3-hydroxyanthranilate isomerase: M0M44_12745.
5-Oxopentanoate <=> Glutarate. 5-Oxopentanoate + NAD+ + H2O <=> Glutarate + NADH + H+ (R02401, EC 1.2.1.20). Catalysed by succinate-semialdehyde dehydrogenase / glutarate-semialdehyde dehydrogenase: M0M44_16455.
Glutaryl-CoA <=> Crotonoyl-CoA. Glutaryl-CoA + Electron-transferring flavoprotein <=> Crotonoyl-CoA + Reduced electron-transferring flavoprotein + CO2 (R02488, EC 1.3.8.6). Catalysed by glutaryl-CoA dehydrogenase: M0M44_06655.
L-2-Aminoadipate 6-semialdehyde <=> L-2-Aminoadipate (R13037). Catalysed by L-aminoadipate-semialdehyde dehydrogenase: M0M44_06335.
Hydroxypyruvate <=> D-Glycerate. D-Glycerate + NAD+ <=> Hydroxypyruvate + NADH + H+ (R01388, EC 1.1.1.26). Catalysed by glyoxylate reductase: M0M44_09875.
2-Phosphoglycolate <=> Glycolate. 2-Phosphoglycolate + H2O <=> Glycolate + Orthophosphate (R01334, EC 3.1.3.18). Catalysed by phosphoglycolate phosphatase: M0M44_07215.

Name of this pathway: Metabolic pathways - Flavobacterium humidisoli
KEGG pathway fhu01100
